Cardiolipin Biosynthesis CL(10:0/10:0/20:0/i-21:0) (SMP0175553)

Organism: Homo sapiens
Category: Metabolic

Description:
Cardiolipin (CL) is an important component of the inner mitochondrial membrane where it constitutes about 20% of the total lipid composition. It is essential for the optimal function of numerous enzymes that are involved in mitochondrial energy metabolism (Wikipedia). Cardiolipin biosynthesis occurs mainly in the mitochondria, but there also exists an alternative synthesis route for CDP-diacylglycerol that takes place in the endoplasmic reticulum. This second route may supplement this pathway. All membrane-localized enzymes are coloured dark green in the image. First, dihydroxyacetone phosphate (or glycerone phosphate) from glycolysis is used by the cytosolic enzyme glycerol-3-phosphate dehydrogenase [NAD(+)] to synthesize sn-glycerol 3-phosphate. Second, the mitochondrial outer membrane enzyme glycerol-3-phosphate acyltransferase esterifies an acyl-group to the sn-1 position of sn-glycerol 3-phosphate to form 1-acyl-sn-glycerol 3-phosphate (lysophosphatidic acid or LPA). Third, the enzyme 1-acyl-sn-glycerol-3-phosphate acyltransferase converts LPA into phosphatidic acid (PA or 1,2-diacyl-sn-glycerol 3-phosphate) by esterifying an acyl-group to the sn-2 position of the glycerol backbone. PA is then transferred to the inner mitochondrial membrane to continue cardiolipin synthesis. Fourth, magnesium-dependent phosphatidate cytidylyltransferase catalyzes the conversion of PA into CDP-diacylglycerol. Fifth, CDP-diacylglycerol--glycerol-3-phosphate 3-phosphatidyltransferase synthesizes phosphatidylglycerophosphate (PGP). Sixth, phosphatidylglycerophosphatase and protein-tyrosine phosphatase dephosphorylates PGP to form phosphatidylglycerol (PG). Last, cardiolipin synthase catalyzes the synthesis of cardiolipin by transferring a phosphatidyl group from a second CDP-diacylglycerol to PG. It requires a divalent metal cation cofactor.

References:
PMID 16678169, PMID 21173190, PMID 22409430, PMID 16460752, PMID 24549054, PMID 7772607, PMID 14702039, PMID 17974005